A KEGG organism pathway
Organism: Burkholderia dolosa (Prokaryotes > Bacteria > Betaproteobacteria > Burkholderia) (part 10 of 10)
Derived from the reference map by orthology, which does not show that the pathway is active here.

## Further reactions
2-Deoxy-D-ribose 5-phosphate <=> Deoxyribose. 2-Deoxy-D-ribose 5-phosphate + ADP <=> Deoxyribose + ATP (R02750, EC 2.7.1.15, 2.7.1.229). Catalysed by ribokinase: rbsK; deoxyribokinase: rbsK (AK34_5286).
3-Oxoacyl-[acyl-carrier protein] <=> (3R)-3-Hydroxyacyl-[acyl-carrier protein]. (3R)-3-Hydroxyacyl-[acyl-carrier protein] + NADP+ <=> 3-Oxoacyl-[acyl-carrier protein] + NADPH + H+ (R02767, EC 1.1.1.100). Catalysed by 3-oxoacyl-[acyl-carrier protein] reductase: AK34_1754, fabG, AK34_3693, AK34_5557, AK34_599, AK34_665, AK34_696, AK34_813.
(3R)-3-Hydroxyacyl-[acyl-carrier protein] <=> trans-2,3-Dehydroacyl-[acyl-carrier protein]. (3R)-3-Hydroxyacyl-[acyl-carrier protein] <=> trans-2,3-Dehydroacyl-[acyl-carrier protein] + H2O (R10208, EC 4.2.1.59). Catalysed by 3-hydroxyacyl-[acyl-carrier-protein] dehydratase: fabZ.
UDP-N-acetylmuramoyl-L-alanine <=> UDP-N-acetylmuramoyl-L-alanyl-D-glutamate. ATP + UDP-N-acetylmuramoyl-L-alanine + D-Glutamate <=> ADP + Orthophosphate + UDP-N-acetylmuramoyl-L-alanyl-D-glutamate (R02783, EC 6.3.2.9). Catalysed by UDP-N-acetylmuramoylalanine--D-glutamate ligase: murD (AK34_2585).
UDP-N-acetylmuramoyl-L-alanyl-gamma-D-glutamyl-L-lysine <=> UDPMurNAc(oyl-L-Ala-D-gamma-Glu-L-Lys-D-Ala-D-Ala). ATP + UDP-N-acetylmuramoyl-L-alanyl-gamma-D-glutamyl-L-lysine + D-Alanyl-D-alanine <=> ADP + Orthophosphate + UDPMurNAc(oyl-L-Ala-D-gamma-Glu-L-Lys-D-Ala-D-Ala) (R04573, EC 6.3.2.10). Catalysed by UDP-N-acetylmuramoyl-tripeptide--D-alanyl-D-alanine ligase: murF.
UDPMurNAc(oyl-L-Ala-D-gamma-Glu-L-Lys-D-Ala-D-Ala) <=> MurAc(oyl-L-Ala-D-gamma-Glu-L-Lys-D-Ala-D-Ala)-diphospho-undecaprenol. UDPMurNAc(oyl-L-Ala-D-gamma-Glu-L-Lys-D-Ala-D-Ala) + di-trans,poly-cis-Undecaprenyl phosphate <=> UMP + MurAc(oyl-L-Ala-D-gamma-Glu-L-Lys-D-Ala-D-Ala)-diphospho-undecaprenol (R05629, EC 2.7.8.13). Catalysed by phospho-N-acetylmuramoyl-pentapeptide-transferase: mraY.
MurAc(oyl-L-Ala-D-gamma-Glu-L-Lys-D-Ala-D-Ala)-diphospho-undecaprenol <=> Undecaprenyl-diphospho-N-acetylmuramoyl-(N-acetylglucosamine)-L-alanyl-gamma-D-glutamyl-L-lysyl-D-alanyl-D-alanine. MurAc(oyl-L-Ala-D-gamma-Glu-L-Lys-D-Ala-D-Ala)-diphospho-undecaprenol + UDP-N-acetyl-alpha-D-glucosamine <=> Undecaprenyl-diphospho-N-acetylmuramoyl-(N-acetylglucosamine)-L-alanyl-gamma-D-glutamyl-L-lysyl-D-alanyl-D-alanine + UDP (R05662, EC 2.4.1.227). Catalysed by UDP-N-acetylglucosamine--N-acetylmuramyl-(pentapeptide) pyrophosphoryl-undecaprenol N-acetylglucosamine transferase: murG.
XTP <=> Xanthosine 5'-phosphate. XTP + H2O <=> Xanthosine 5'-phosphate + Diphosphate (R02720, EC 3.6.1.66). Catalysed by XTP/dITP diphosphohydrolase: rdgB.
D-Sorbitol <=> L-Sorbose. D-Sorbitol + FAD <=> FADH2 + L-Sorbose (R02925, EC 1.1.99.21). Catalysed by D-sorbitol/glycerol dehydrogenase (acceptor) large subunit: AK34_491.
Pantetheine <=> Pantetheine 4'-phosphate. ATP + Pantetheine <=> ADP + Pantetheine 4'-phosphate (R02971, EC 2.7.1.33). Catalysed by type III pantothenate kinase: coaX.
UDP-N-acetylmuramoyl-L-alanine <=> UDP-N-acetylmuramate. ATP + UDP-N-acetylmuramate + L-Alanine <=> ADP + Orthophosphate + UDP-N-acetylmuramoyl-L-alanine (R03193, EC 6.3.2.8). Catalysed by UDP-N-acetylmuramate--alanine ligase: murC (AK34_2582).
4-Trimethylammoniobutanal <=> 4-Trimethylammoniobutanoate. 4-Trimethylammoniobutanal + NAD+ + H2O <=> 4-Trimethylammoniobutanoate + NADH + H+ (R03283, EC 1.2.1.3). Catalysed by aldehyde dehydrogenase (NAD+): AK34_4380, AK34_5724, AK34_666.
4-Trimethylammoniobutanoate <=> Carnitine. 4-Trimethylammoniobutanoate + 2-Oxoglutarate + Oxygen <=> Carnitine + Succinate + CO2 (R02397, EC 1.14.11.1). Catalysed by gamma-butyrobetaine dioxygenase: AK34_3509.
2-Carboxy-2,5-dihydro-5-oxofuran-2-acetate <=> 3-Carboxy-cis,cis-muconate (R03307, EC 5.5.1.2). Catalysed by 3-carboxy-cis,cis-muconate cycloisomerase: pcaB (AK34_4925).
3-Carboxy-cis,cis-muconate <=> 3,4-Dihydroxybenzoate. 3,4-Dihydroxybenzoate + Oxygen <=> 3-Carboxy-cis,cis-muconate (R01631, EC 1.13.11.3). Catalysed by protocatechuate 3,4-dioxygenase, alpha subunit: pcaG (AK34_4190); protocatechuate 3,4-dioxygenase, beta subunit: pcaH (AK34_4189).
(R)-3-(4-Hydroxyphenyl)lactate <=> 3-(4-Hydroxyphenyl)pyruvate. (R)-3-(4-Hydroxyphenyl)lactate + NAD+ <=> 3-(4-Hydroxyphenyl)pyruvate + NADH + H+ (R03337, EC 1.1.1.237). Catalysed by hydroxycarboxylate dehydrogenase B: AK34_3599.
(R)-3-(4-Hydroxyphenyl)lactate <=> 3-(4-Hydroxyphenyl)pyruvate. (R)-3-(4-Hydroxyphenyl)lactate + NADP+ <=> 3-(4-Hydroxyphenyl)pyruvate + NADPH + H+ (R03339, EC 1.1.1.237). Catalysed by hydroxycarboxylate dehydrogenase B: AK34_3599.
2-Carboxy-2,5-dihydro-5-oxofuran-2-acetate <=> 2-Oxo-2,3-dihydrofuran-5-acetate. 2-Carboxy-2,5-dihydro-5-oxofuran-2-acetate <=> 2-Oxo-2,3-dihydrofuran-5-acetate + CO2 (R03470, EC 4.1.1.44). Catalysed by 4-carboxymuconolactone decarboxylase: AK34_1281, AK34_3722, AK34_4271, AK34_4381, AK34_4782, pcaC (AK34_4923).
2',3'-Cyclic AMP <=> 3'-AMP. 2',3'-Cyclic AMP + H2O <=> 3'-AMP (R03537, EC 3.1.4.16). Catalysed by 2',3'-cyclic-nucleotide 2'-phosphodiesterase / 3'-nucleotidase: AK34_207.
3'-AMP <=> Adenosine. 3'-AMP + H2O <=> Adenosine + Orthophosphate (R01562, EC 3.1.3.6). Catalysed by 2',3'-cyclic-nucleotide 2'-phosphodiesterase / 3'-nucleotidase: AK34_207; 5'/3'-nucleotidase: surE.
2',3'-Cyclic UMP <=> 3'-UMP. 2',3'-Cyclic UMP + H2O <=> 3'-UMP (R03538, EC 3.1.4.16). Catalysed by 2',3'-cyclic-nucleotide 2'-phosphodiesterase / 3'-nucleotidase: AK34_207.
3'-UMP <=> Uridine. 3'-UMP + H2O <=> Uridine + Orthophosphate (R01877, EC 3.1.3.6). Catalysed by 2',3'-cyclic-nucleotide 2'-phosphodiesterase / 3'-nucleotidase: AK34_207; 5'/3'-nucleotidase: surE.
Carbamate <=> Carbamoyl phosphate. ATP + Carbamate <=> ADP + Carbamoyl phosphate (R01395, EC 6.3.5.5). Catalysed by carbamoyl-phosphate synthase large subunit: carB; carbamoyl-phosphate synthase small subunit: carA.
Hydrogen selenide <=> Selenophosphoric acid. ATP + Hydrogen selenide + H2O <=> AMP + Selenophosphoric acid + Orthophosphate (R03595, EC 2.7.9.3). Catalysed by selenide, water dikinase: selD (AK34_3287).
Selenophosphoric acid <=> L-Selenocysteinyl-tRNA(Sec). L-Seryl-tRNA(Sec) + Selenophosphoric acid <=> L-Selenocysteinyl-tRNA(Sec) + Orthophosphate (R08219, EC 2.9.1.1). Catalysed by L-seryl-tRNA(Ser) seleniumtransferase: selA (AK34_4441).
Glutaminyl-tRNA <=> L-Glutamine. ATP + L-Glutamine + tRNA(Gln) <=> AMP + Diphosphate + Glutaminyl-tRNA (R03652, EC 6.1.1.18). Catalysed by glutaminyl-tRNA synthetase: glnS (AK34_1773).
2-Dehydro-3-deoxy-L-fuconate <=> L-Fuconate. L-Fuconate <=> 2-Dehydro-3-deoxy-L-fuconate + H2O (R03688, EC 4.2.1.68). Catalysed by L-fuconate dehydratase: AK34_3515.
Phylloquinone <=> Phylloquinol. Phylloquinone + NADH + H+ <=> Phylloquinol + NAD+ (R03816, EC 1.6.5.2). Catalysed by NAD(P)H dehydrogenase (quinone): AK34_4640; NAD(P)H dehydrogenase (quinone): wrbA, AK34_2840, AK34_5523.
Glutaminyl-tRNA <=> L-Glutamyl-tRNA(Gln). Glutaminyl-tRNA + L-Glutamate + Orthophosphate + ADP <=> L-Glutamyl-tRNA(Gln) + L-Glutamine + ATP + H2O (R03905, EC 6.3.5.7). Catalysed by aspartyl-tRNA(Asn)/glutamyl-tRNA(Gln) amidotransferase subunit A: AK34_2153, gatA (AK34_3140); aspartyl-tRNA(Asn)/glutamyl-tRNA(Gln) amidotransferase subunit B: gatB (AK34_3141); aspartyl-tRNA(Asn)/glutamyl-tRNA(Gln) amidotransferase subunit C: gatC (AK34_3139).
2',3'-Cyclic CMP <=> 3'-CMP. 2',3'-Cyclic CMP + H2O <=> 3'-CMP (R03929, EC 3.1.4.16). Catalysed by 2',3'-cyclic-nucleotide 2'-phosphodiesterase / 3'-nucleotidase: AK34_207.
3'-CMP <=> Cytidine. 3'-CMP + H2O <=> Cytidine + Orthophosphate (R02370, EC 3.1.3.6). Catalysed by 2',3'-cyclic-nucleotide 2'-phosphodiesterase / 3'-nucleotidase: AK34_207; 5'/3'-nucleotidase: surE.
3-Hydroxyisovaleryl-CoA <=> 3-Methylcrotonyl-CoA. 3-Hydroxyisovaleryl-CoA <=> 3-Methylcrotonyl-CoA + H2O (R04137, EC 4.2.1.17). Catalysed by enoyl-CoA hydratase: AK34_2603.
2-Aminoethylphosphonate <=> Phosphonoacetaldehyde. 2-Aminoethylphosphonate + Pyruvate <=> Phosphonoacetaldehyde + L-Alanine (R04152, EC 2.6.1.37). Catalysed by 2-aminoethylphosphonate-pyruvate transaminase: phnW (AK34_3330), AK34_4232.
Globoside <=> alpha-D-Galactosyl-(1->4)-beta-D-galactosyl-(1->4)-beta-D-glucosyl-(1<->1)-ceramide. alpha-D-Galactosyl-(1->4)-beta-D-galactosyl-(1->4)-beta-D-glucosyl-(1<->1)-ceramide + N-Acetyl-D-galactosamine <=> Globoside + H2O (R04184, EC 3.2.1.52). Catalysed by hexosaminidase: chb.
(2S,3S)-3-Hydroxy-2-methylbutanoyl-CoA <=> 2-Methylbut-2-enoyl-CoA. (2S,3S)-3-Hydroxy-2-methylbutanoyl-CoA <=> 2-Methylbut-2-enoyl-CoA + H2O (R04204, EC 4.2.1.17). Catalysed by enoyl-CoA hydratase: AK34_2603.
2-Methylbut-2-enoyl-CoA <=> (S)-2-Methylbutanoyl-CoA. (S)-2-Methylbutanoyl-CoA + Acceptor <=> 2-Methylbut-2-enoyl-CoA + Reduced acceptor (R03172, EC 1.3.8.7). Catalysed by acyl-CoA dehydrogenase: AK34_4160.
O-1-Alk-1-enyl-2-acyl-sn-glycero-3-phosphoethanolamine <=> 1-Alkenyl-2-acylglycerol. O-1-Alk-1-enyl-2-acyl-sn-glycero-3-phosphoethanolamine + H2O <=> 1-Alkenyl-2-acylglycerol + Ethanolamine phosphate (R07381, EC 3.1.4.3). Catalysed by phospholipase C: AK34_152, AK34_1988, AK34_3183, AK34_3256, AK34_4054.
N-Acetyl-D-galactosaminyl-(N-acetylneuraminyl)-D-galactosyl-D-glucosylceramide <=> GM3. N-Acetyl-D-galactosaminyl-(N-acetylneuraminyl)-D-galactosyl-D-glucosylceramide + H2O <=> GM3 + N-Acetyl-D-galactosamine (R04586, EC 3.2.1.52). Catalysed by hexosaminidase: chb.
3-(3-Hydroxyphenyl)propanoic acid <=> 3-(2,3-Dihydroxyphenyl)propanoate. 3-(3-Hydroxyphenyl)propanoic acid + Oxygen + NADH + H+ <=> 3-(2,3-Dihydroxyphenyl)propanoate + H2O + NAD+ (R06786, EC 1.14.13.127). Catalysed by 3-(3-hydroxy-phenyl)propionate hydroxylase: AK34_2355.
Phenylpropanoate <=> cis-3-(Carboxy-ethyl)-3,5-cyclo-hexadiene-1,2-diol. Phenylpropanoate + Oxygen + NADH + H+ <=> cis-3-(Carboxy-ethyl)-3,5-cyclo-hexadiene-1,2-diol + NAD+ (R06782, EC 1.14.12.19). Catalysed by 3-phenylpropionate/trans-cinnamate dioxygenase ferredoxin reductase component: AK34_3792, AK34_408; 3-phenylpropionate/trans-cinnamate dioxygenase ferredoxin component: AK34_3780, AK34_407.
5-Hydroxyindoleacetaldehyde <=> 5-Hydroxyindoleacetate. 5-Hydroxyindoleacetaldehyde + NAD+ + H2O <=> 5-Hydroxyindoleacetate + H+ + NADH (R04903, EC 1.2.1.3). Catalysed by aldehyde dehydrogenase (NAD+): AK34_4380, AK34_5724, AK34_666.
L-Selenocystathionine <=> Selenohomocysteine. L-Selenocystathionine + H2O <=> Selenohomocysteine + Ammonia + Pyruvate (R04941, EC 4.4.1.13). Catalysed by cysteine-S-conjugate beta-lyase: metC.
Selenohomocysteine <=> L-Selenomethionine. Selenohomocysteine + 5-Methyltetrahydropteroyltri-L-glutamate <=> L-Selenomethionine + Tetrahydropteroyltri-L-glutamate (R09365, EC 2.1.1.13, 2.1.1.14). Catalysed by 5-methyltetrahydrofolate--homocysteine methyltransferase: metH, AK34_191; 5-methyltetrahydropteroyltriglutamate--homocysteine methyltransferase: metE.
L-Selenomethionine <=> Selenomethionyl-tRNA(Met). ATP + L-Selenomethionine + tRNA(Met) <=> AMP + Diphosphate + Selenomethionyl-tRNA(Met) (R04773, EC 6.1.1.10). Catalysed by methionyl-tRNA synthetase: metG (AK34_644).
GA2 <=> Lactosylceramide. GA2 + H2O <=> Lactosylceramide + N-Acetyl-D-galactosamine (R03492, EC 3.2.1.52). Catalysed by hexosaminidase: chb.
2',3'-Cyclic GMP <=> Guanosine 3'-phosphate. 2',3'-Cyclic GMP + H2O <=> Guanosine 3'-phosphate (R05135, EC 3.1.4.16). Catalysed by 2',3'-cyclic-nucleotide 2'-phosphodiesterase / 3'-nucleotidase: AK34_207.
Guanosine 3'-phosphate <=> Guanosine. Guanosine 3'-phosphate + H2O <=> Guanosine + Orthophosphate (R02148, EC 3.1.3.6). Catalysed by 2',3'-cyclic-nucleotide 2'-phosphodiesterase / 3'-nucleotidase: AK34_207; 5'/3'-nucleotidase: surE.
Ethanol <=> Acetaldehyde. Ethanol + 2 Ferricytochrome c <=> 2 Ferrocytochrome c + Acetaldehyde + 2 H+ (R05198, EC 1.1.2.8). Catalysed by alcohol dehydrogenase (cytochrome c): AK34_5438.
trans-3-Chloroacrylic acid <=> trans-3-Chloroallyl aldehyde. trans-3-Chloroallyl aldehyde + H2O <=> trans-3-Chloroacrylic acid + 2 H+ (R05237, EC 1.2.1.3). Catalysed by aldehyde dehydrogenase (NAD+): AK34_4380, AK34_5724, AK34_666.
trans-3-Chloroallyl aldehyde <=> trans-3-Chloro-2-propene-1-ol. trans-3-Chloro-2-propene-1-ol + NAD+ <=> trans-3-Chloroallyl aldehyde + NADH + H+ (R05233, EC 1.1.1.1). Catalysed by S-(hydroxymethyl)glutathione dehydrogenase / alcohol dehydrogenase: AK34_485; alcohol dehydrogenase, propanol-preferring: AK34_1822, AK34_5128.
cis-3-Chloroacrylic acid <=> cis-3-Chloroallyl aldehyde. cis-3-Chloroallyl aldehyde + H2O <=> cis-3-Chloroacrylic acid + 2 H+ (R05238, EC 1.2.1.3). Catalysed by aldehyde dehydrogenase (NAD+): AK34_4380, AK34_5724, AK34_666.
cis-3-Chloroallyl aldehyde <=> cis-3-Chloro-2-propene-1-ol. cis-3-Chloro-2-propene-1-ol + NAD+ <=> cis-3-Chloroallyl aldehyde + NADH + H+ (R05234, EC 1.1.1.1). Catalysed by S-(hydroxymethyl)glutathione dehydrogenase / alcohol dehydrogenase: AK34_485; alcohol dehydrogenase, propanol-preferring: AK34_1822, AK34_5128.
Chloroacetic acid <=> Chloroacetaldehyde. Chloroacetaldehyde + NAD+ + H2O <=> Chloroacetic acid + NADH + H+ (R05286, EC 1.2.1.3). Catalysed by aldehyde dehydrogenase (NAD+): AK34_4380, AK34_5724, AK34_666.
Chloroacetaldehyde <=> 2-Chloroethanol. 2-Chloroethanol + 2 Ferricytochrome c <=> Chloroacetaldehyde + 2 Ferrocytochrome c + 2 H+ (R05285, EC 1.1.2.8). Catalysed by alcohol dehydrogenase (cytochrome c): AK34_5438.
Chloroacetic acid <=> Glycolate. Chloroacetic acid + H2O <=> Glycolate + Hydrochloric acid (R05287, EC 3.8.1.2, 3.8.1.3). Catalysed by 2-haloacid dehalogenase: dehII (AK34_1056), dehII (AK34_5527), dehII (AK34_5740); haloacetate dehalogenase: AK34_143, AK34_3500, AK34_5202.
cis-2-Chloro-4-carboxymethylenebut-2-en-1,4-olide <=> 2-Chloromaleylacetate. cis-2-Chloro-4-carboxymethylenebut-2-en-1,4-olide + H2O <=> 2-Chloromaleylacetate (R05511, EC 3.1.1.45). Catalysed by carboxymethylenebutenolidase: AK34_4545.
D-Arabitol <=> D-Xylulose. D-Arabitol + NAD+ <=> D-Xylulose + NADH + H+ (R05604, EC 1.1.1.11). Catalysed by D-arabinitol 4-dehydrogenase: AK34_504.
D-Galactarate <=> 5-Dehydro-4-deoxy-D-glucarate. D-Galactarate <=> 5-Dehydro-4-deoxy-D-glucarate + H2O (R05608, EC 4.2.1.42). Catalysed by galactarate dehydratase: garD (AK34_3313).
Cobalt-precorrin 3 <=> Cobalt-precorrin 4. Cobalt-precorrin 3 + S-Adenosyl-L-methionine <=> Cobalt-precorrin 4 + S-Adenosyl-L-homocysteine (R05809, EC 2.1.1.131). Catalysed by cobalt-precorrin 5A hydrolase / cobalt-factor III methyltransferase / precorrin-3B C17-methyltransferase: cobJ.
L-Allothreonine <=> Glycine. L-Allothreonine <=> Glycine + Acetaldehyde (R06171, EC 4.1.2.48). Catalysed by threonine aldolase: AK34_3218.
(R,R)-Tartaric acid <=> 2-Hydroxy-3-oxosuccinate. (R,R)-Tartaric acid + NAD+ <=> 2-Hydroxy-3-oxosuccinate + NADH + H+ (R06180, EC 1.1.1.93). Catalysed by tartrate dehydrogenase/decarboxylase / D-malate dehydrogenase: AK34_4379, AK34_4763, AK34_4949.
2-Fluorobenzoate <=> 2-Fluorocyclohexadiene-cis,cis-1,2-diol-1-carboxylate. 2-Fluorobenzoate + NADH + H+ + Oxygen <=> 2-Fluorocyclohexadiene-cis,cis-1,2-diol-1-carboxylate + NAD+ (R08100, EC 1.14.12.10). Catalysed by benzoate/toluate 1,2-dioxygenase subunit alpha: cbdA; benzoate/toluate 1,2-dioxygenase subunit beta: benB; benzoate/toluate 1,2-dioxygenase reductase component: AK34_5716.
3-Fluorobenzoate <=> 5-Fluorocyclohexadiene-cis,cis-1,2-diol-1-carboxylate. 3-Fluorobenzoate + NADH + H+ + Oxygen <=> 5-Fluorocyclohexadiene-cis,cis-1,2-diol-1-carboxylate + NAD+ (R08109, EC 1.14.12.10). Catalysed by benzoate/toluate 1,2-dioxygenase subunit alpha: cbdA; benzoate/toluate 1,2-dioxygenase subunit beta: benB; benzoate/toluate 1,2-dioxygenase reductase component: AK34_5716.
5-Fluorocyclohexadiene-cis,cis-1,2-diol-1-carboxylate <=> 4-Fluorocatechol. 5-Fluorocyclohexadiene-cis,cis-1,2-diol-1-carboxylate + NAD+ <=> 4-Fluorocatechol + NADH + CO2 + H+ (R08112, EC 1.3.1.25). Catalysed by dihydroxycyclohexadiene carboxylate dehydrogenase: AK34_5715.
4-Fluorocatechol <=> 3-Fluoro-cis,cis-muconate. 4-Fluorocatechol + Oxygen <=> 3-Fluoro-cis,cis-muconate (R08115, EC 1.13.11.1). Catalysed by catechol 1,2-dioxygenase: catA.
3-Fluoro-cis,cis-muconate <=> 4-Fluoromuconolactone (R08116, EC 5.5.1.1). Catalysed by muconate cycloisomerase: AK34_4637.
4-Fluoromuconolactone <=> 2-Maleylacetate. 4-Fluoromuconolactone + H2O <=> 2-Maleylacetate + Hydrofluoric acid (R08121, EC 3.1.1.45). Catalysed by carboxymethylenebutenolidase: AK34_4545.
4-Fluorobenzoate <=> 4-Fluorocyclohexadiene-cis,cis-1,2-diol-1-carboxylate. 4-Fluorobenzoate + NADH + H+ + Oxygen <=> 4-Fluorocyclohexadiene-cis,cis-1,2-diol-1-carboxylate + NAD+ (R08110, EC 1.14.12.10). Catalysed by benzoate/toluate 1,2-dioxygenase subunit alpha: cbdA; benzoate/toluate 1,2-dioxygenase subunit beta: benB; benzoate/toluate 1,2-dioxygenase reductase component: AK34_5716.
4-Fluorocyclohexadiene-cis,cis-1,2-diol-1-carboxylate <=> 4-Fluorocatechol. 4-Fluorocyclohexadiene-cis,cis-1,2-diol-1-carboxylate + NAD+ <=> 4-Fluorocatechol + NADH + CO2 + H+ (R08113, EC 1.3.1.25). Catalysed by dihydroxycyclohexadiene carboxylate dehydrogenase: AK34_5715.
1D-chiro-Inositol <=> 1-Keto-D-chiro-inositol. 1D-chiro-Inositol + NAD+ <=> 1-Keto-D-chiro-inositol + NADH + H+ (R09951, EC 1.1.1.369). Catalysed by myo-inositol 2-dehydrogenase / D-chiro-inositol 1-dehydrogenase: AK34_1744, iolG.
1-Keto-D-chiro-inositol <=> 2,4,6/3,5-Pentahydroxycyclohexanone (R09952, EC 5.3.99.11). Catalysed by 2-keto-myo-inositol isomerase: AK34_403.
Linamarin <=> Acetone cyanohydrin. Linamarin + H2O <=> Acetone cyanohydrin + beta-D-Glucose (R10040, EC 3.2.1.21). Catalysed by beta-glucosidase: AK34_4177.
2-Dehydro-3-deoxy-L-fuconate <=> 2,4-Diketo-3-deoxy-L-fuconate. 2-Dehydro-3-deoxy-L-fuconate + NAD+ <=> 2,4-Diketo-3-deoxy-L-fuconate + NADH + H+ (R10690, EC 1.1.1.434). Catalysed by 2-dehydro-3-deoxy-L-fuconate 4-dehydrogenase: AK34_3513.
Propan-2-ol <=> Acetone. Propan-2-ol + NAD+ <=> Acetone + NADH + H+ (R10703, EC 1.1.1.-). Catalysed by alcohol dehydrogenase: AK34_5114.
L-Allothreonine <=> L-2-Amino-3-oxobutanoic acid. L-Allothreonine + NADP+ <=> L-2-Amino-3-oxobutanoic acid + NADPH + H+ (R10851, EC 1.1.1.381). Catalysed by 3-hydroxy acid dehydrogenase / malonic semialdehyde reductase: ydfG.
(S)-2-Aminobutanoate <=> 2-Oxobutanoate. (S)-2-Aminobutanoate + 2-Oxoglutarate <=> 2-Oxobutanoate + L-Glutamate (R10991, EC 2.6.1.42). Catalysed by branched-chain amino acid aminotransferase: ilvE.
(S)-2-Aminobutanoate <=> gamma-L-Glutamyl-L-2-aminobutyrate. ATP + L-Glutamate + (S)-2-Aminobutanoate <=> ADP + Orthophosphate + gamma-L-Glutamyl-L-2-aminobutyrate (R10993, EC 6.3.2.2). Catalysed by glutamate---cysteine ligase: gshA.
gamma-L-Glutamyl-L-2-aminobutyrate <=> Ophthalmate. ATP + gamma-L-Glutamyl-L-2-aminobutyrate + Glycine <=> ADP + Orthophosphate + Ophthalmate (R10994, EC 6.3.2.3). Catalysed by glutathione synthase: gshB.
H. pylori KDO2-lipid IVA <=> Stearoyl-KDO2-lipid IVA. Octadecanoyl-[acyl-carrier protein] + H. pylori KDO2-lipid IVA <=> Stearoyl-KDO2-lipid IVA + Acyl-carrier protein (R12193, EC 2.3.1.-). Catalysed by Kdo2-lipid IVA lauroyltransferase/acyltransferase: AK34_27.
Acyl-[acyl-carrier protein] <=> Acyl phosphate. Acyl-[acyl-carrier protein] + Orthophosphate <=> Acyl phosphate + Acyl-carrier protein (R12240, EC 2.3.1.274). Catalysed by phosphate acyltransferase: plsX (AK34_2051).
Daidzin <=> Daidzein. Daidzin + H2O <=> Daidzein + beta-D-Glucose (R13051, EC 3.2.1.21). Catalysed by beta-glucosidase: AK34_4177.
beta-L-Fucopyranose <=> L-Fucono-1,5-lactone. beta-L-Fucopyranose + NADP+ <=> L-Fucono-1,5-lactone + NADPH + H+ (R13105, EC 1.1.1.435). Catalysed by L-fucose dehydrogenase: AK34_3516.
Acyl-[acyl-carrier protein] + Malonyl-[acyl-carrier protein] <=> 3-Oxoacyl-[acyl-carrier protein] + CO2 + Acyl-carrier protein (R02768, EC 2.3.1.179). Catalysed by 3-oxoacyl-[acyl-carrier-protein] synthase II: fabF.

## Other genes on the map
petA (AK34_2705): ubiquinol-cytochrome c reductase, iron-sulfur subunit [K00411; EC 7.1.1.8]
AK34_2704: hypothetical protein [K00412]
AK34_2703: cytochrome C1 family protein [K00413]
AK34_1388: cyd operon protein YbgT [K00424; EC 7.1.1.7]
AK34_284: cyd operon protein YbgT [K00424; EC 7.1.1.7]
AK34_573: fatty acid desaturase family protein [K00507; EC 1.14.19.1]
AK34_5047: snoaL-like domain protein [K01822; EC 5.3.3.1]
atpB (AK34_2987): ATP synthase F0, A subunit [K02108]
atpF (AK34_2985): ATP synthase F0, B subunit [K02109]
atpE (AK34_2986): ATP synthase F0, C subunit [K02110]
atpA (AK34_2983): ATP synthase F1, alpha subunit [K02111; EC 7.1.2.2, 7.2.2.1]
atpD (AK34_2981): ATP synthase F1, beta subunit [K02112; EC 7.1.2.2, 7.2.2.1]
atpH (AK34_2984): ATP synthase F1, delta subunit [K02113]
atpC (AK34_2980): ATP synthase F1, epsilon subunit [K02114]
atpG (AK34_2982): ATP synthase F1, gamma subunit [K02115]
AK34_259: cytochrome c oxidase assembly CtaG/Cox11 family protein [K02258]
ctaD (AK34_257): cytochrome c oxidase, subunit I [K02274; EC 7.1.1.9]
coxB (AK34_256): cytochrome c oxidase, subunit II [K02275; EC 7.1.1.9]
coxB (AK34_5706): cytochrome c oxidase, subunit II [K02275; EC 7.1.1.9]
AK34_261: cytochrome c oxidase subunit III family protein [K02276; EC 7.1.1.9]
cyoC (AK34_1035): cytochrome o ubiquinol oxidase, subunit III [K02299]
cyoD (AK34_1036): cytochrome o ubiquinol oxidase subunit IV [K02300]
AK34_3315: hypothetical protein [K02431; EC 5.1.3.29]
waaC (AK34_2192): lipopolysaccharide heptosyltransferase I [K02841; EC 2.4.99.23]
waaC (AK34_2274): lipopolysaccharide heptosyltransferase I [K02841; EC 2.4.99.23]
waaF (AK34_457): lipopolysaccharide heptosyltransferase II [K02843; EC 2.4.99.24]
AK34_794: lipopolysaccharide heptosyltransferase III [K02849; EC 2.4.99.25]
AK34_5154: nitrate reductase delta subunit [K03533]
AK34_2589: penicillin binding transpeptidase domain protein [K03587; EC 3.4.16.4]
AK34_3768: penicillin binding transpeptidase domain protein [K03587; EC 3.4.16.4]
AK34_4146: penicillin binding transpeptidase domain protein [K03587; EC 3.4.16.4]
mtgA (AK34_2531): monofunctional biosynthetic peptidoglycan transglycosylase [K03814; EC 2.4.99.28]
AK34_5017: rieske [2Fe-2S] domain protein [K03862; EC 1.14.13.82]
AK34_5016: 2Fe-2S iron-sulfur cluster binding domain protein [K03863]
AK34_4546: pyridine nucleotide-disulfide oxidoreductase family protein [K03885; EC 1.6.5.9]
AK34_1173: penicillin-binding, 1A family protein [K05366; EC 2.4.99.28, 3.4.16.4]
AK34_2757: penicillin-binding, 1A family protein [K05366; EC 2.4.99.28, 3.4.16.4]
AK34_4043: penicillin binding transpeptidase domain protein [K05366; EC 2.4.99.28, 3.4.16.4]
pbpC (AK34_3865): penicillin-binding protein 1C [K05367; EC 2.4.99.28]
mrdA (AK34_3135): penicillin-binding protein 2 [K05515; EC 3.4.16.4]
AK34_215: D-alanyl-D-alanine carboxypeptidase family protein [K07258; EC 3.4.16.4]
dacB (AK34_471): D-alanyl-D-alanine carboxypeptidase/D-alanyl-D-alanine-endopeptidase [K07259; EC 3.4.16.4, 3.4.21.-]
AK34_2862: cytochrome c family protein [K08738]
AK34_5130: putative cytochrome c, class I [K08738]
cyt (AK34_616): cytochrome c-552 [K08738]
AK34_1457: FAD-NAD(P)-binding family protein [K10531; EC 1.14.13.195, 1.14.13.196]
ctaD (AK34_5707): cytochrome c oxidase, subunit I [K15408; EC 7.1.1.9]
AK34_2518: putative phosphoserine phosphatase [K21830; EC 3.1.3.75]
AK34_135: N-acylglucosamine 2-epimerase [K29027; EC 5.3.1.7]

The pathway described above: Metabolic pathways - Burkholderia dolosa
KEGG pathway bdl01100

## Modules complete in this genome
Valine/isoleucine biosynthesis, pyruvate => valine / 2-oxobutanoate => isoleucine (M00019)
Serine biosynthesis, glycerate-3P => serine (M00020)
Shikimate pathway, phosphoenolpyruvate + erythrose-4P => chorismate (M00022)
Tryptophan biosynthesis, chorismate => tryptophan (M00023)
Phenylalanine biosynthesis, chorismate => phenylpyruvate => phenylalanine (M00024)
Tyrosine biosynthesis, chorismate => HPP => tyrosine (M00025)
Tetrahydrofolate biosynthesis, GTP => THF (M00126)
Histidine biosynthesis, PRPP => histidine (M00026)
Ornithine biosynthesis, glutamate => ornithine (M00028)
De novo purine biosynthesis, PRPP + glutamine => IMP (M00048)
Adenine ribonucleotide biosynthesis, IMP => ADP,ATP (M00049)
Guanine ribonucleotide biosynthesis, IMP => GDP,GTP (M00050)
Pyrimidine ribonucleotide biosynthesis, UMP => UDP/UTP,CDP/CTP (M00052)
Deoxyribonucleotide biosynthesis, ADP/GDP/CDP/UDP => dATP/dGTP/dCTP/dUTP (M00053)
beta-Oxidation, acyl-CoA synthesis (M00086)
CMP-KDO biosynthesis, ribulose-5P => CMP-KDO (M00063)
ADP-LDmanHep biosynthesis, sedoheptulose-7P => ADP-LDmanHep (M00064)
Cytochrome bd ubiquinol oxidase (M00153)
Tyrosine degradation, tyrosine => homogentisate (M00044)
Histidine degradation, histidine => N-formiminoglutamate => glutamate (M00045)
NADH:quinone oxidoreductase, prokaryotes (M00144)
Succinate dehydrogenase, prokaryotes (M00149)
Citrate cycle, first carbon oxidation, oxaloacetate => 2-oxoglutarate (M00010)
Citrate cycle, second carbon oxidation, 2-oxoglutarate => oxaloacetate (M00011)
Glyoxylate cycle (M00012)
Glycolysis, core module involving three-carbon compounds (M00002)
Gluconeogenesis, oxaloacetate => fructose-6P (M00003)
Pentose phosphate pathway (Pentose phosphate cycle) (M00004)
PRPP biosynthesis, ribose-5P => PRPP (M00005)
Pentose phosphate pathway, oxidative phase, glucose-6P => ribulose-5P (M00006)
Glycolysis (Embden-Meyerhof pathway), glucose => pyruvate (M00001)
NAD biosynthesis, aspartate => quinolinate => NAD (M00115)
Ubiquinone biosynthesis, prokaryotes, chorismate (+ polyprenyl-PP) => ubiquinol (M00117)
Glutathione biosynthesis, glutamate => glutathione (M00118)
Pantothenate biosynthesis, valine/L-aspartate => pantothenate (M00119)
Pentose phosphate pathway, non-oxidative phase, fructose-6P => ribose-5P (M00007)
Entner-Doudoroff pathway, glucose-6P => glyceraldehyde-3P + pyruvate (M00008)
Citrate cycle (TCA cycle, Krebs cycle) (M00009)
Proline biosynthesis, glutamate => proline (M00015)
Lysine biosynthesis, succinyl-DAP pathway, aspartate => lysine (M00016)
Threonine biosynthesis, aspartate => homoserine => threonine (M00018)
Coenzyme A biosynthesis, pantothenate => CoA (M00120)
Heme biosynthesis, plants and bacteria, glutamate => heme (M00121)
Cobalamin biosynthesis, cobyrinate a,c-diamide => cobalamin (M00122)
Biotin biosynthesis, pimeloyl-ACP/CoA => biotin (M00123)
Acylglycerol degradation (M00098)
Homoprotocatechuate degradation, homoprotocatechuate => 2-oxohept-3-enedioate (M00533)
Cytochrome bc1 complex respiratory unit (M00151)
Cytochrome c oxidase, prokaryotes (M00155)
UDP-Glc biosynthesis, Glc => UDP-Glc (M00549)
Galactonate degradation, De Ley-Doudoroff pathway, galactonate => glycerate-3P (M00552)
Betaine biosynthesis, choline => betaine (M00555)
Glycine cleavage system (M00621)
Cytochrome o ubiquinol oxidase (M00417)
Dissimilatory nitrate reduction, nitrate => ammonia (M00530)
Benzoate degradation, benzoate => catechol / methylbenzoate => methylcatechol (M00551)
Anthranilate degradation, anthranilate => catechol (M00637)
Catechol ortho-cleavage, catechol => 3-oxoadipate (M00568)
Isoleucine biosynthesis, threonine => 2-oxobutanoate => isoleucine (M00570)
F-type ATPase, prokaryotes and chloroplasts (M00157)
Phosphate acetyltransferase-acetate kinase pathway, acetyl-CoA => acetate (M00579)
Leucine biosynthesis, 2-oxoisovalerate => 2-oxoisocaproate (M00432)
Fatty acid biosynthesis, initiation (M00082)
Fatty acid biosynthesis, elongation (M00083)
CAM (Crassulacean acid metabolism), dark (M00168)
Pyruvate oxidation, pyruvate => acetyl-CoA (M00307)
beta-Oxidation (M00087)
Phosphatidylethanolamine (PE) biosynthesis, PA => PS => PE (M00093)
Arginine biosynthesis, ornithine => arginine (M00844)
dTDP-L-Rha biosynthesis, Glc-1P => dTDP-L-Rha (M00793)
Arginine succinyltransferase pathway, arginine => glutamate (M00879)
Lipoic acid biosynthesis, plants and bacteria, octanoyl-ACP => dihydrolipoyl-E2/H (M00881)
Molybdenum cofactor biosynthesis, GTP => molybdenum cofactor (M00880)
Pyrimidine deoxyribonucleotide biosynthesis, UDP => dTTP (M00938)
Betaine degradation, bacteria, betaine => pyruvate (M00975)
Hydroxyproline degradation, trans-4-hydroxy-L-proline => 2-oxoglutarate (M00948)
Proline degradation, proline => glutamate (M00970)
Guanine ribonucleotide degradation, GMP => Urate (M00959)
UDP-GlcNAc biosynthesis, prokaryotes, Fru-6P => UDP-GlcNAc (M00909)
Adenine ribonucleotide degradation, AMP => Urate (M00958)
Ectoine degradation, ectoine => aspartate (M00919)
UDP-MurNAc biosynthesis, Fru-6P => UDP-MurNAc (M00995)
PreQ1 biosynthesis, GTP => 7-Aminomethyl-7-deazaguanine (M00988)
UDP-MurNAc biosynthesis, anhMurNAc => UDP-MurNAc (M00996)
Methylcitrate cycle (M00982)
GDP-Man biosynthesis, Fru-6P => GDP-Man (M01000)
GDP-6-deoxy-Tal biosynthesis, GDP-Man => GDP-6-deoxy-Tal (M01019)

## Related pathways
Glycolysis / Gluconeogenesis; Citrate cycle (TCA cycle); Pentose phosphate pathway; Pentose and glucuronate interconversions; Fructose and mannose metabolism; Galactose metabolism; Ascorbate and aldarate metabolism; Fatty acid biosynthesis; Fatty acid degradation; Mycolic acid biosynthesis; Steroid biosynthesis; Ubiquinone and other terpenoid-quinone biosynthesis; Oxidative phosphorylation; Arginine biosynthesis; Purine metabolism; Pyrimidine metabolism; Alanine, aspartate and glutamate metabolism; Glycine, serine and threonine metabolism; Monobactam biosynthesis; Cysteine and methionine metabolism; Valine, leucine and isoleucine degradation; Valine, leucine and isoleucine biosynthesis; Lysine biosynthesis; Lysine degradation; Arginine and proline metabolism; Carbapenem biosynthesis; Histidine metabolism; Tyrosine metabolism; Phenylalanine metabolism; Chlorocyclohexane and chlorobenzene degradation; Benzoate degradation; Fluorobenzoate degradation; Tryptophan metabolism; Phenylalanine, tyrosine and tryptophan biosynthesis; Novobiocin biosynthesis; beta-Alanine metabolism; Taurine and hypotaurine metabolism; Phosphonate and phosphinate metabolism; Selenocompound metabolism; Cyanoamino acid metabolism; D-Amino acid metabolism; Glutathione metabolism; Starch and sucrose metabolism; Other glycan degradation; Amino sugar and nucleotide sugar metabolism; Streptomycin biosynthesis; Polyketide sugar unit biosynthesis; Acarbose and validamycin biosynthesis; Lipopolysaccharide biosynthesis; O-Antigen nucleotide sugar biosynthesis; Exopolysaccharide biosynthesis; Peptidoglycan biosynthesis; Teichoic acid biosynthesis; Glycerolipid metabolism; Inositol phosphate metabolism; Glycerophospholipid metabolism; alpha-Linolenic acid metabolism; Sphingolipid metabolism; Pyruvate metabolism; Xylene degradation; Toluene degradation; Chloroalkane and chloroalkene degradation; Naphthalene degradation; Aminobenzoate degradation; Glyoxylate and dicarboxylate metabolism; Nitrotoluene degradation; Propanoate metabolism; Styrene degradation; Butanoate metabolism; C5-Branched dibasic acid metabolism; One carbon pool by folate; Methane metabolism; Carbon fixation by Calvin cycle; Other carbon fixation pathways; Thiamine metabolism; Riboflavin metabolism; Vitamin B6 metabolism; Nicotinate and nicotinamide metabolism; Pantothenate and CoA biosynthesis; Biotin metabolism; Lipoic acid metabolism; Folate biosynthesis; Atrazine degradation; Porphyrin metabolism; Terpenoid backbone biosynthesis; Limonene degradation; Carotenoid biosynthesis; Pinene, camphor and geraniol degradation; Sesquiterpenoid and triterpenoid biosynthesis; Nitrogen metabolism; Sulfur metabolism; Caprolactam degradation; Degradation of flavonoids; Biosynthesis of various alkaloids; Biosynthesis of various antibiotics; Biosynthesis of various plant secondary metabolites; Biosynthesis of unsaturated fatty acids
